glycogendegradationI in an organism or community that the file does not name
Subsystem of PlantCoreMetabolism v2.1.0 (corihart/Thesis_code), a genome-scale metabolic model of an organism or community that the file does not name. It holds 4 reactions.

- GLC-1-P ⇌ GLC-6-P in the plastid. PHOSPHOGLUCMUT-RXN:|Phosphoglucomutase| (EC 5.4.2.2), no gene assigned.
- GLC-1-P ⇌ GLC-6-P in the cytoplasm. PHOSPHOGLUCMUT-RXN:|Phosphoglucomutase| (EC 5.4.2.2), no gene assigned.
- beta-D-Glucose + ATP → GLC-6-P + ADP + 0.84 H+ in the cytoplasm. GLUCOKIN-RXN:Glucokinase (EC 2.7.1.2), no gene assigned.
- beta-D-Glucose + ATP → GLC-6-P + ADP + H+ in the plastid. GLUCOKIN-RXN:Glucokinase (EC 2.7.1.2), no gene assigned.